One subsystem of Path2Models BMID000000142640, a genome-scale metabolic model of Helicobacter pylori (strain 908): 19 reactions and 13 genes.
The model assigns no subsystems; reactions are grouped by the KEGG pathway of their KEGG reaction, so a group may be only a fragment of its pathway. Arrows are two-way because the pipeline did not curate directions.

- AMP + fumarate(2-) <=> N(6)-(1,2-dicarboxylatoethyl)-AMP(4-) in the intracellular. N6-(1,2-dicarboxyethyl)AMP AMP-lyase (fumarate-forming) (EC 4.3.2.2), encoded by hp908_1107. KEGG R01083.
- H(+) + IMP(2-) + L-aspartate(1-) + GTP <=> 2 H(+) + GDP(2-) + N(6)-(1,2-dicarboxylatoethyl)-AMP(4-) + phosphate in the intracellular. IMP:L-aspartate ligase (GDP-forming) (EC 6.3.4.4), encoded by hp908_0267. KEGG R01135.
- H2O + 2 ATP + L-glutamine zwitterion + bicarbonate <=> 2 H(+) + carbamoyl phosphate(2-) + 2 ADP + L-glutamate + phosphate in the intracellular. hydrogen-carbonate:L-glutamine amido-ligase (ADP-forming, carbamate-phosphorylating) (EC 6.3.5.5), encoded by hp908_0932 or hp908_1238. KEGG R00575.
- H(+) + N-carbamoyl-L-aspartate(2-) + phosphate <=> carbamoyl phosphate(2-) + L-aspartate(1-) in the intracellular. carbamoyl-phosphate:L-aspartate carbamoyltransferase (EC 2.1.3.2), encoded by hp908_0376. KEGG R01397.
- oxaloacetate + L-glutamate <=> 2-oxoglutarate + L-aspartate(1-) in the intracellular. L-Aspartate:2-oxoglutarate aminotransferase (EC 2.6.1.1), encoded by hp908_0683. KEGG R00355.
- H2O + NADP(+) + L-glutamate <=> H(+) + NH4(+) + 2-oxoglutarate + NADPH in the intracellular. L-Glutamate:NADP+ oxidoreductase (deaminating) (EC 1.4.1.13, 1.4.1.2, 1.4.1.3, 1.4.1.4), encoded by hp908_1066 or hp908_0683. KEGG R00248.
- H2O + NAD(+) + L-glutamate <=> H(+) + NADH(2-) + NH4(+) + 2-oxoglutarate in the intracellular. L-glutamate:NAD+ oxidoreductase (deaminating) (EC 1.4.1.2, 1.4.1.3, 1.4.1.4), encoded by hp908_1066 or hp908_0683. KEGG R00243.
- H(+) + NADH(2-) + 2-oxoglutarate + L-glutamine zwitterion <=> NAD(+) + 2 L-glutamate in the intracellular. L-glutamate:NAD+ oxidoreductase (transaminating) (EC 1.4.1.14), encoded by hp908_0683 or hp908_1066. KEGG R00093.
- H(+) + L-glutamine zwitterion + ADP + phosphate <=> NH4(+) + ATP + L-glutamate in the intracellular. L-Glutamate:ammonia ligase (ADP-forming) (EC 6.3.1.2), encoded by hp908_0510. KEGG R00253.
- 2 H2O + (S)-1-pyrroline-5-carboxylate + NAD(+) <=> H(+) + NADH(2-) + L-glutamate in the intracellular. (S)-1-pyrroline-5-carboxylate:NAD+ oxidoreductase (EC 1.5.1.-, 1.5.1.12), encoded by hp908_0059. KEGG R00707.
- 2 H2O + (S)-1-pyrroline-5-carboxylate + NADP(+) <=> H(+) + NADPH + L-glutamate in the intracellular. (S)-1-pyrroline-5-carboxylate:NADP+ oxidoreductase (EC 1.5.1.12), encoded by hp908_0059. KEGG R00708.
- L-glutamine zwitterion + beta-D-fructofuranose 6-phosphate(2-) <=> 2-ammonio-2-deoxy-D-glucopyranose 6-phosphate(1-) + L-glutamate in the intracellular. L-glutamine:D-fructose-6-phosphate isomerase (deaminating) (EC 2.6.1.16), encoded by hp908_1518 or hp908_1259. KEGG R00768.
- H2O + L-glutamine zwitterion <=> NH4(+) + L-glutamate in the intracellular. L-Glutamine amidohydrolase (EC 1.4.1.13, 1.4.7.1, 3.5.1.2, 3.5.1.38, 4.3.3.6, 6.3.5.4, 6.3.5.5), encoded by hp908_0510. KEGG R00256.
- H(+) + 2-oxoglutarate + L-glutamine zwitterion + NADPH <=> NADP(+) + 2 L-glutamate in the intracellular. L-Glutamate:NADP+ oxidoreductase (transaminating) (EC 1.4.1.13), encoded by hp908_0683 or hp908_1066. KEGG R00114.
- pyruvate + L-glutamate <=> 2-oxoglutarate + L-alanine zwitterion in the intracellular. L-Alanine:2-oxoglutarate aminotransferase (EC 2.6.1.2), encoded by hp908_1530 or hp908_0683. KEGG R00258.
- H2O + L-alanine zwitterion + NAD(+) <=> H(+) + NADH(2-) + NH4(+) + pyruvate in the intracellular. L-Alanine:NAD+ oxidoreductase (deaminating) (EC 1.4.1.1), encoded by hp908_1530. KEGG R00396.
- NH4(+) + fumarate(2-) <=> L-aspartate(1-) in the intracellular. L-Aspartate ammonia-lyase (EC 3.5.1.38, 4.3.1.1), encoded by hp908_0662. KEGG R00490.
- pyruvate + L-aspartate(1-) <=> L-alanine zwitterion + oxaloacetate in the intracellular. L-alanine:oxaloacetate aminotransferase (EC 2.6.1.12), encoded by hp908_1530. KEGG R00400.
- pyruvate + glycine <=> L-alanine zwitterion + glyoxylate in the intracellular. L-Alanine:glyoxylate aminotransferase (EC 2.6.1.44), encoded by hp908_1530. KEGG R00369.

Genes: hp908_1107, hp908_0267, hp908_0932, hp908_1238, hp908_0376, hp908_0683, hp908_0662, hp908_1530, hp908_1066, hp908_0510, hp908_0059, hp908_1518, hp908_1259

Subsystem: Alanine, aspartate and glutamate metabolism